Cardiolipin Biosynthesis CL(8:0/11:0/i-15:0/18:0) (SMP0226868)

Organism: Homo sapiens
Category: Metabolite Pathway / Metabolic

Reactions among these elements
1. Dihydroxyacetone phosphate + NADH => Glycerol 3-phosphate + NAD; catalyst: Glycerol-3-phosphate dehydrogenase [NAD(+)], cytoplasmic (GPD1)
2. Octanoyl-CoA + Glycerol 3-phosphate => Coenzyme A + LysoPA(8:0/0:0); catalyst: Glycerol-3-phosphate acyltransferase (GPAM)

Proteins
Glycerol-3-phosphate dehydrogenase [NAD(+)], cytoplasmic (GPD1, P21695); 1-Acyl-sn-glycerol-3-phosphate acyltransferase epsilon (AGPAT5, Q9NUQ2); Phosphatidate cytidylyltransferase 2 (CDS2, O95674); CDP-diacylglycerol--glycerol-3-phosphate 3-phosphatidyltransferase, mitochondrial (PGS1, Q32NB8); Phosphatidylglycerophosphatase and protein-tyrosine phosphatase 1 (PTPMT1, Q8WUK0); Cardiolipin synthase (CRLS1, Q9UJA2); Glycerol-3-phosphate acyltransferase

Genes in the diagram
GPAM

Metabolites
Coenzyme A; Cytidine monophosphate; Cytidine triphosphate; Dihydroxyacetone phosphate; Glycerol 3-phosphate; Hydrogen Ion; LysoPA(8:0/0:0); NAD; NADH; Octanoyl-CoA; PG(16:0/16:0); Phosphate; Pyrophosphate; Undecanoyl-CoA; Water

Description
Cardiolipin (CL) is an important component of the inner mitochondrial membrane where it constitutes about 20% of the total lipid composition. It is essential for the optimal function of numerous enzymes that are involved in mitochondrial energy metabolism (Wikipedia). Cardiolipin biosynthesis occurs mainly in the mitochondria, but there also exists an alternative synthesis route for CDP-diacylglycerol that takes place in the endoplasmic reticulum. This second route may supplement this pathway. All membrane-localized enzymes are coloured dark green in the image. First, dihydroxyacetone phosphate (or glycerone phosphate) from glycolysis is used by the cytosolic enzyme glycerol-3-phosphate dehydrogenase [NAD(+)] to synthesize sn-glycerol 3-phosphate. Second, the mitochondrial outer membrane enzyme glycerol-3-phosphate acyltransferase esterifies an acyl-group to the sn-1 position of sn-glycerol 3-phosphate to form 1-acyl-sn-glycerol 3-phosphate (lysophosphatidic acid or LPA). Third, the enzyme 1-acyl-sn-glycerol-3-phosphate acyltransferase converts LPA into phosphatidic acid (PA or 1,2-diacyl-sn-glycerol 3-phosphate) by esterifying an acyl-group to the sn-2 position of the glycerol backbone. PA is then transferred to the inner mitochondrial membrane to continue cardiolipin synthesis. Fourth, magnesium-dependent phosphatidate cytidylyltransferase catalyzes the conversion of PA into CDP-diacylglycerol. Fifth, CDP-diacylglycerol--glycerol-3-phosphate 3-phosphatidyltransferase synthesizes phosphatidylglycerophosphate (PGP). Sixth, phosphatidylglycerophosphatase and protein-tyrosine phosphatase dephosphorylates PGP to form phosphatidylglycerol (PG). Last, cardiolipin synthase catalyzes the synthesis of cardiolipin by transferring a phosphatidyl group from a second CDP-diacylglycerol to PG. It requires a divalent metal cation cofactor.

References
PMID 16678169, PMID 21173190, PMID 22409430, PMID 16460752, PMID 24549054, PMID 7772607, PMID 14702039, PMID 17974005